Nucleotide metabolism - Komagataeibacter xylinus
KEGG pathway gxl01232
Organism: Komagataeibacter xylinus (Prokaryotes > Bacteria > Alphaproteobacteria > Komagataeibacter)
Genes are placed on KEGG's reference pathway by orthology. The organism may not use every step.
Class: Pathway map

Deoxyribonucleotide biosynthesis, ADP/GDP/CDP/UDP => dATP/dGTP/dCTP/dUTP (module M00053, complete in this genome):
1) ADP => dADP. dADP + Thioredoxin disulfide + H2O <=> Thioredoxin + ADP (R02017, EC 1.17.4.1). Catalysed by ribonucleoside-diphosphate reductase alpha chain: H845_1811, H845_2833; ribonucleoside-diphosphate reductase beta chain: H845_1417, H845_1810.
2) dADP <=> dATP. ATP + dADP <=> ADP + dATP (R01137, EC 2.7.4.6). Catalysed by nucleoside-diphosphate kinase: H845_625.
3) New starting compound: GDP => dGDP. dGDP + Thioredoxin disulfide + H2O <=> GDP + Thioredoxin (R02019, EC 1.17.4.1). Catalysed by ribonucleoside-diphosphate reductase alpha chain: H845_1811, H845_2833; ribonucleoside-diphosphate reductase beta chain: H845_1417, H845_1810.
4) dGDP <=> dGTP. ATP + dGDP <=> ADP + dGTP (R01857, EC 2.7.4.6). Catalysed by nucleoside-diphosphate kinase: H845_625.
5) New starting compound: CDP => dCDP. dCDP + Thioredoxin disulfide + H2O <=> Thioredoxin + CDP (R02024, EC 1.17.4.1). Catalysed by ribonucleoside-diphosphate reductase alpha chain: H845_1811, H845_2833; ribonucleoside-diphosphate reductase beta chain: H845_1417, H845_1810.
6) dCDP <=> dCTP. ATP + dCDP <=> ADP + dCTP (R02326, EC 2.7.4.6). Catalysed by nucleoside-diphosphate kinase: H845_625.
7) New starting compound: UDP <=> dUDP. dUDP + Thioredoxin disulfide + H2O <=> Thioredoxin + UDP (R02018, EC 1.17.4.1). Catalysed by ribonucleoside-diphosphate reductase alpha chain: H845_1811, H845_2833; ribonucleoside-diphosphate reductase beta chain: H845_1417, H845_1810.
8) dUDP <=> dUTP. ATP + dUDP <=> ADP + dUTP (R02331, EC 2.7.4.6). Catalysed by nucleoside-diphosphate kinase: H845_625.

Pyrimidine deoxyribonucleotide biosynthesis, UDP => dTTP (module M00938, complete in this genome):
1) UDP <=> dUDP. Reaction R02018 (H845_1811, H845_2833, H845_1417, H845_1810), as in step 7 of module M00053.
2) dUDP <=> dUTP. Reaction R02331 (H845_625), as in step 8 of module M00053.
3) dUTP => dUMP. dUTP + H2O <=> dUMP + Diphosphate (R02100, EC 3.6.1.23). Catalysed by dUTP diphosphatase: H845_861.
4) dUMP => dTMP. 5,10-Methylenetetrahydrofolate + dUMP + NADPH + H+ <=> Tetrahydrofolate + dTMP + NADP+ (R06613, EC 2.1.1.148). Catalysed by thymidylate synthase (FAD): H845_2938.
5) dTMP => dTDP. ATP + dTMP <=> ADP + dTDP (R02094, EC 2.7.4.9). Catalysed by dTMP kinase: H845_1827.
6) dTDP <=> dTTP. ATP + dTDP <=> ADP + dTTP (R02093, EC 2.7.4.6). Catalysed by nucleoside-diphosphate kinase: H845_625.

Guanine ribonucleotide biosynthesis, IMP => GDP,GTP (module M00050, complete in this genome):
1) IMP => Xanthosine 5'-phosphate. IMP + NAD+ + H2O <=> Xanthosine 5'-phosphate + NADH + H+ (R01130, EC 1.1.1.205). Catalysed by IMP dehydrogenase: H845_1822.
2) Xanthosine 5'-phosphate => GMP. ATP + Xanthosine 5'-phosphate + Ammonia <=> AMP + Diphosphate + GMP (R01230, EC 6.3.5.2). Catalysed by GMP synthase (glutamine-hydrolysing): H845_1938. Alternatively: ATP + Xanthosine 5'-phosphate + L-Glutamine + H2O <=> AMP + Diphosphate + GMP + L-Glutamate (R01231, EC 6.3.5.2). Catalysed by GMP synthase (glutamine-hydrolysing): H845_1938.
3) GMP <=> GDP. ATP + GMP <=> ADP + GDP (R00332, EC 2.7.4.8). Catalysed by guanylate kinase: H845_3200.
4) GDP <=> GTP. ATP + GDP <=> ADP + GTP (R00330, EC 2.7.4.6). Catalysed by nucleoside-diphosphate kinase: H845_625.

Pyrimidine ribonucleotide biosynthesis, UMP => UDP/UTP,CDP/CTP (module M00052, complete in this genome):
1) UMP <=> UDP. ATP + UMP <=> ADP + UDP (R00158, EC 2.7.4.22). Catalysed by uridylate kinase: H845_521.
2) UDP <=> UTP. ATP + UDP <=> ADP + UTP (R00156, EC 2.7.4.6). Catalysed by nucleoside-diphosphate kinase: H845_625.
3) UTP => CTP. ATP + UTP + Ammonia <=> ADP + Orthophosphate + CTP (R00571, EC 6.3.4.2). Catalysed by CTP synthase: H845_1911. Alternatively: ATP + UTP + L-Glutamine + H2O <=> ADP + Orthophosphate + CTP + L-Glutamate (R00573, EC 6.3.4.2). Catalysed by CTP synthase: H845_1911.
4) CTP <=> CDP. ATP + CDP <=> ADP + CTP (R00570, EC 2.7.4.6). Catalysed by nucleoside-diphosphate kinase: H845_625.

Adenine ribonucleotide biosynthesis, IMP => ADP,ATP (module M00049, complete in this genome):
1) IMP => N6-(1,2-Dicarboxyethyl)-AMP. GTP + IMP + L-Aspartate <=> GDP + Orthophosphate + N6-(1,2-Dicarboxyethyl)-AMP (R01135, EC 6.3.4.4). Catalysed by adenylosuccinate synthase: H845_443.
2) N6-(1,2-Dicarboxyethyl)-AMP => AMP. N6-(1,2-Dicarboxyethyl)-AMP <=> Fumarate + AMP (R01083, EC 4.3.2.2). Catalysed by adenylosuccinate lyase: H845_1890.
3) AMP <=> ADP. ATP + AMP <=> 2 ADP (R00127, EC 2.7.4.3). Catalysed by adenylate kinase: H845_2212.
4) ADP <=> ATP. ATP + NDP <=> ADP + Nucleoside triphosphate (R00331, EC 2.7.4.6). Catalysed by nucleoside-diphosphate kinase: H845_625.

Guanine ribonucleotide degradation, GMP => Urate (module M00959, partly present):
1) GMP => Guanosine. Reaction R01227. No gene is listed for this step.
2) Guanosine <=> Guanine. Guanosine + Orthophosphate <=> Guanine + alpha-D-Ribose 1-phosphate (R02147, EC 2.4.2.1). Catalysed by purine-nucleoside/S-methyl-5'-thioadenosine phosphorylase / adenosine deaminase: H845_2803.
3) Guanine => Xanthine. Guanine + H2O <=> Xanthine + Ammonia (R01676, EC 3.5.4.3). Catalysed by guanine deaminase: H845_1453, H845_1957.
4) Xanthine => Urate. Xanthine + NAD+ + H2O <=> Urate + NADH + H+ (R02103, EC 1.17.1.4). Catalysed by xanthine dehydrogenase YagR molybdenum-binding subunit: H845_3510; xanthine dehydrogenase YagS FAD-binding subunit: H845_1177, H845_3509; xanthine dehydrogenase small subunit: H845_632; xanthine dehydrogenase large subunit: H845_633; xanthine dehydrogenase YagT iron-sulfur-binding subunit: H845_3508.

Further reactions:
- Adenosine => Inosine. Adenosine + H2O <=> Inosine + Ammonia (R01560, EC 3.5.4.4). Catalysed by purine-nucleoside/S-methyl-5'-thioadenosine phosphorylase / adenosine deaminase: H845_2803.
- Inosine <=> Hypoxanthine. Inosine + Orthophosphate <=> Hypoxanthine + alpha-D-Ribose 1-phosphate (R01863, EC 2.4.2.1). Catalysed by purine-nucleoside/S-methyl-5'-thioadenosine phosphorylase / adenosine deaminase: H845_2803.
- Hypoxanthine => Xanthine. Hypoxanthine + NAD+ + H2O <=> Xanthine + NADH + H+ (R01768, EC 1.17.1.4). Catalysed by xanthine dehydrogenase YagR molybdenum-binding subunit: H845_3510; xanthine dehydrogenase YagS FAD-binding subunit: H845_1177, H845_3509; xanthine dehydrogenase small subunit: H845_632; xanthine dehydrogenase large subunit: H845_633; xanthine dehydrogenase YagT iron-sulfur-binding subunit: H845_3508.
- AMP => Adenine. AMP + H2O <=> Adenine + D-Ribose 5-phosphate (R00182, EC 3.2.2.4). Catalysed by AMP nucleosidase: H845_2875.
- Adenine <=> AMP. AMP + Diphosphate <=> Adenine + 5-Phospho-alpha-D-ribose 1-diphosphate (R00190, EC 2.4.2.7). Catalysed by adenine phosphoribosyltransferase: H845_3062.
- Adenine => Hypoxanthine. Adenine + H2O <=> Hypoxanthine + Ammonia (R01244, EC 3.5.4.2). Catalysed by adenine deaminase: H845_2976.
- dGTP => Deoxyguanosine. dGTP + H2O <=> Deoxyguanosine + Triphosphate (R01856, EC 3.1.5.1). Catalysed by dGTPase: H845_465.
- Guanine => GMP. GMP + Diphosphate <=> Guanine + 5-Phospho-alpha-D-ribose 1-diphosphate (R01229, EC 2.4.2.22). Catalysed by xanthine phosphoribosyltransferase: H845_2001.
- dGMP <=> dGDP. ATP + dGMP <=> ADP + dGDP (R02090, EC 2.7.4.8). Catalysed by guanylate kinase: H845_3200.
- Uracil => UMP. UMP + Diphosphate <=> Uracil + 5-Phospho-alpha-D-ribose 1-diphosphate (R00966, EC 2.4.2.9). Catalysed by uracil phosphoribosyltransferase: H845_2177.
- CMP <=> CDP. ATP + CMP <=> ADP + CDP (R00512, EC 2.7.4.25). Catalysed by CMP/dCMP kinase: H845_2276.
- Cytidine => Uridine. Cytidine + H2O <=> Uridine + Ammonia (R01878, EC 3.5.4.5). Catalysed by cytidine deaminase: H845_880.
- dUMP => dUDP. ATP + dUMP <=> ADP + dUDP (R02098, EC 2.7.4.9). Catalysed by dTMP kinase: H845_1827.
- dCMP <=> dCDP. ATP + dCMP <=> ADP + dCDP (R01665, EC 2.7.4.25). Catalysed by CMP/dCMP kinase: H845_2276.
- Deoxycytidine => Deoxyuridine. Deoxycytidine + H2O <=> Deoxyuridine + Ammonia (R02485, EC 3.5.4.5). Catalysed by cytidine deaminase: H845_880.
- dCTP => dUTP. dCTP + H2O <=> dUTP + Ammonia (R02325, EC 3.5.4.13). Catalysed by dCTP deaminase: H845_2529.
- dTTP => dTMP. dTTP + H2O <=> dTMP + Diphosphate (R11323, EC 3.6.1.9, 3.6.1.-). Catalysed by nucleoside triphosphate diphosphatase: H845_438; nucleoside triphosphate pyrophosphatase: H845_2534, H845_3167.
- Adenosine <=> Adenine. Adenosine + Orthophosphate <=> Adenine + alpha-D-Ribose 1-phosphate (R01561, EC 2.4.2.1). Catalysed by purine-nucleoside/S-methyl-5'-thioadenosine phosphorylase / adenosine deaminase: H845_2803.
- Xanthine => Xanthosine 5'-phosphate. Xanthosine 5'-phosphate + Diphosphate <=> Xanthine + 5-Phospho-alpha-D-ribose 1-diphosphate (R02142, EC 2.4.2.22). Catalysed by xanthine phosphoribosyltransferase: H845_2001.
- ATP => AMP. ATP + H2O <=> AMP + Diphosphate (R00087, EC 3.6.1.9). Catalysed by nucleoside triphosphate diphosphatase: H845_438.
- GTP => GMP. GTP + H2O <=> GMP + Diphosphate (R00426, EC 3.6.1.9). Catalysed by nucleoside triphosphate diphosphatase: H845_438.
- UTP => UMP. UTP + H2O <=> UMP + Diphosphate (R00662, EC 3.6.1.9, 3.6.1.-). Catalysed by nucleoside triphosphate diphosphatase: H845_438; nucleoside triphosphate pyrophosphatase: H845_2534, H845_3167.
- CTP => CMP. CTP + H2O <=> CMP + Diphosphate (R00515, EC 3.6.1.9, 3.6.1.-). Catalysed by nucleoside triphosphate diphosphatase: H845_438; nucleoside triphosphate pyrophosphatase: H845_2534, H845_3167.
- XTP => Xanthosine 5'-phosphate. XTP + H2O <=> Xanthosine 5'-phosphate + Diphosphate (R02720, EC 3.6.1.66). Catalysed by XTP/dITP diphosphohydrolase: H845_3036.
- dIDP <=> dITP. ATP + dIDP <=> ADP + dITP (R03530, EC 2.7.4.6). Catalysed by nucleoside-diphosphate kinase: H845_625.
- dITP => 2'-Deoxyinosine 5'-phosphate. dITP + H2O <=> 2'-Deoxyinosine 5'-phosphate + Diphosphate (R03531, EC 3.6.1.66). Catalysed by XTP/dITP diphosphohydrolase: H845_3036.
- IDP <=> ITP. ATP + IDP <=> ADP + ITP (R00722, EC 2.7.4.6). Catalysed by nucleoside-diphosphate kinase: H845_625.
- dAMP <=> dADP. ATP + dAMP <=> ADP + dADP (R01547, EC 2.7.4.3). Catalysed by adenylate kinase: H845_2212.

Modules complete in this genome:
- Adenine ribonucleotide biosynthesis, IMP => ADP,ATP (M00049)
- Guanine ribonucleotide biosynthesis, IMP => GDP,GTP (M00050)
- Pyrimidine ribonucleotide biosynthesis, UMP => UDP/UTP,CDP/CTP (M00052)
- Deoxyribonucleotide biosynthesis, ADP/GDP/CDP/UDP => dATP/dGTP/dCTP/dUTP (M00053)
- Pyrimidine deoxyribonucleotide biosynthesis, UDP => dTTP (M00938)
